One subsystem of Aliivibrio_sp_S50_bc45_testmultiplegenomes (TheMEMOLab/SalmonMicrobialGenomeAtlas_SMGA), a genome-scale metabolic model of an organism or community that the file does not name: 3 reactions and 2 genes.

- 4-Aminobutanal + H2O + NAD+ → 4-Aminobutanoate + 2 H+ + NADH in the cytosol. Aminobutyraldehyde Dehydrogenase (EC 1.2.1.-, 1.2.1.19, 1.2.1.3), encoded by Aliivibrio_sp._S50_bc45__testmultiplegenomes.RAST.CDS.2385 or Aliivibrio_sp._S50_bc45__testmultiplegenomes.RAST.CDS.1652.
- 4-Aminobutanal + H2O + NADP+ ⇌ 4-Aminobutanoate + 2 H+ + NADPH in the cytosol. 4-Aminobutyraldehyde:nad[c]+ oxidoreductase, encoded by Aliivibrio_sp._S50_bc45__testmultiplegenomes.RAST.CDS.1652 or Aliivibrio_sp._S50_bc45__testmultiplegenomes.RAST.CDS.2385.
- beta-Aminopropion aldehyde + H2O + NAD+ → beta-alanine + 2 H+ + NADH in the cytosol. Beta-Aminopropion Aldehyde:NAD+ Oxidoreductase, encoded by Aliivibrio_sp._S50_bc45__testmultiplegenomes.RAST.CDS.1652 or Aliivibrio_sp._S50_bc45__testmultiplegenomes.RAST.CDS.2385.

Genes: Aliivibrio_sp._S50_bc45__testmultiplegenomes.RAST.CDS.2385, Aliivibrio_sp._S50_bc45__testmultiplegenomes.RAST.CDS.1652

Subsystem: Beta-alanine metabolism